One subsystem of Path2Models BMID000000140308, a genome-scale metabolic model of Leptospira borgpetersenii serovar Hardjo-bovis (strain JB197): 5 reactions and 5 genes.
The model assigns no subsystems; reactions are grouped by the KEGG pathway of their KEGG reaction, so a group may be only a fragment of its pathway. Arrows are two-way because the pipeline did not curate directions.

reaction | equation | compartment | EC | gene rule | PMID
(S)-3-Hydroxybutanoyl-CoA hydro-lyase | H2O + crotonoyl-CoA(4-) ⇌ (S)-3-hydroxybutanoyl-CoA(4-) | intracellular | 4.2.1.-, 4.2.1.116, 4.2.1.17, 4.2.1.55 | LBJ_0289 or LBJ_0888 | -
4-Nitrophenyl phosphate phosphohydrolase | H2O + 4-nitrophenyl phosphate ⇌ H(+) + 4-nitrophenolate + phosphate | intracellular | 3.1.3.1, 3.1.3.2, 3.1.3.41 | LBJ_2918 | -
Anthranilate,NADH:oxygen oxidoreductase (1,2-hydroxylating, deaminating, decarboxylating) | 3 H(+) + NADH(2-) + anthranilate + dioxygen ⇌ CO(2) + NH4(+) + catechol + NAD(+) | intracellular | 1.14.12.1 | LBJ_2444 | -
Anthranilate,NADPH:oxygen oxidoreductase (1,2-hydroxylating, deaminating, decarboxylating) | 3 H(+) + anthranilate + dioxygen + NADPH ⇌ CO(2) + NH4(+) + catechol + NADP(+) | intracellular | 1.14.12.1 | LBJ_2444 | -
Benzoyl phosphate phosphohydrolase | H2O + Benzoyl phosphate ⇌ 2 H(+) + benzoate + phosphate | intracellular | 3.6.1.7 | LBJ_0416 | -

Subsystem: Aminobenzoate degradation